Heavy Metal Tolerance in an organism or community that the file does not name
Subsystem of SRR9220105.asm1 (Gibbons-Lab/2021_microbiome_course_data), a genome-scale metabolic model of an organism or community that the file does not name. It holds 6 reactions and 3 genes.
The model file names no subsystems; reactions are grouped by the subsystem or pathway that their identifiers have in BiGG, VMH, KEGG or MetaCyc, so a group may be only a fragment of its pathway.

1. Arsenite transporter via proton antiport  periplasm (ASO3t2pp)
   Arsenite [cytosol] + H+ [periplasm] -> Arsenite [periplasm] + H+ [cytosol]
   Genes: k141_56_19

2. Cadmium  Cd2  transport out via proton antiport  cytosolexternal (CD2t5)
   Cadmium [cytosol] + H+ [periplasm] -> Cadmium [extracellular space] + H+ [cytosol]
   Genes: k141_81_23

3. Cadmium  Cd2  transport out via proton antiport  periplasmexternal (CD2t6)
   Cadmium [periplasm] + H+ [periplasm] -> Cadmium [extracellular space] + H+ [cytosol]
   Genes: k141_81_23

4. Copper  Cu2  transport out via proton antiport  periplasm (CU2t4pp)
   Copper [cytosol] + H+ [periplasm] + Potassium [periplasm] -> Copper [periplasm] + H+ [cytosol] + Potassium [cytosol]
   Genes: k141_5_354

5. Zinc  Zn2  transport out via proton antiport  cytosolexternal (ZN2t5)
   H+ [periplasm] + Zinc [cytosol] -> H+ [cytosol] + Zinc [extracellular space]
   Genes: k141_81_23

6. Zinc  Zn2  transport out via proton antiport  periplasmexternal (ZN2t6)
   H+ [periplasm] + Zinc [periplasm] -> H+ [cytosol] + Zinc [extracellular space]
   Genes: k141_81_23

Genes: k141_56_19, k141_81_23, k141_5_354